Reactions with no subsystem in an organism or community that the file does not name (part 4 of 5)
Subsystem of Methylocystis (asaldivar93/cobra), a genome-scale metabolic model of an organism or community that the file does not name. It holds 1130 reactions and 2665 genes.

653. _FCLEPIM_RXN
   GDP-4-dehydro-6-deoxy-D-mannose ⇌ GDP-4-dehydro-beta-L-fucose  (cytosol)
   Genes: AT1G73250 or EG11788

654. _FCLREDUCT_RXN
   GDP-4-dehydro-beta-L-fucose + NADPH + H+ ⇌ GDP-beta-L-fucose + NADP+  (cytosol)
   Genes: AT1G73250 or EG11788

655. _BM_Carbohydrates
   2e-06 GDP-D-mannose + 0.000448 Glycogen + 2.6e-05 Sucrose → Carbohydrates  (cytosol)

656. _SUCROSE_PHOSPHATE_SYNTHASE_RXN
   UDPglucose + Beta-D-Fructose 6-phosphate → 6-O-Phosphonosucrose + UDP + H+  (cytosol)
   Genes: G-17675 or G-17674 or G-17673

657. _SUCROSE_PHOSPHATASE_RXN
   6-O-Phosphonosucrose + H2O → Sucrose + Phosphate  (cytosol)
   Genes: G-17676 or G-17673

658. _SUCROSE_PHOSPHORYLASE_RXN
   Sucrose + Phosphate → Beta-D-fructose + 1-O-phosphono-alpha-D-glucopyranose  (cytosol)
   Genes: G-9706 or G-9707

659. _FRUCTOKINASE_RXN
   Beta-D-fructose + ATP → H+ + Beta-D-Fructose 6-phosphate + ADP  (cytosol)
   Genes: G-9681 or G-9695 or G-9704 or AT4G29130 or G-9868 or G-9932 or EG11288

660. _SORBDEG_PWY
   D-Sorbitol 6-phosphate + NAD+ ⇌ Beta-D-Fructose 6-phosphate + NADH + H+  (cytosol)
   Genes: G-134 or G-9972 or EG10971

661. _DTDPGLUCOSEPP_RXN
   DTTP + 1-O-phosphono-alpha-D-glucopyranose + H+ ⇌ DTDPglucose + Diphosphate  (cytosol)
   Genes: G-14788 or G-14824 or G-14872 or G-14873 or G-14891 or G-15268 or G-15349 or G-16079 or G-17639 or G-17851 or G-17882 or G-27219 or G-12396 or G-44102 or G-44655 or G-58749 or EG11454 or EG11978

662. _DTDPGLUCDEHYDRAT_RXN
   DTDPglucose → H2O + DTDP-4-dehydro-6-deoxy-D-glucose  (cytosol)
   Genes: G-14772 or G-14822 or G-14871 or G-14874 or G-14890 or G-15269 or G-15350 or G-16080 or G-17640 or G-17852 or G-17881 or G-27220 or G-12397 or G-44101 or G-44656 or EG11453 or EG12412

663. _DTDPDEHYDRHAMEPIM_RXN
   DTDP-4-dehydro-6-deoxy-D-glucose → DTDP-4-KETO-L-RHAMNOSE  (cytosol)
   Genes: G-15270 or G-16081 or G-27221 or G-44657 or AT1G63000 or EG11979

664. _DTDPDEHYRHAMREDUCT_RXN
   DTDP-4-KETO-L-RHAMNOSE + NADPH + H+ ⇌ Thymidine 5'-(trihydrogen diphosphate), P'-(6-deoxy-beta-L-mannopyranosyl) ester + NADP+  (cytosol)
   Genes: G-15271 or G-27222 or AT1G63000

665. _PHOSPHOGLUCMUT_RXN
   1-O-phosphono-alpha-D-glucopyranose ⇌ D-Glucose 6-phosphate  (cytosol)
   Genes: EG12144 or G185E-7330 or G-43921 or G-12038 or YKL127W or YMR105C or AT5G51820 or HS09924 or HS01335 or G-4642 or G-4541 or G-1241 or G-80688

666. _GLU6PDEHYDROG_RXN
   D-Glucose 6-phosphate + NADP+ → 6-phospho-D-glucono-1,5-lactone + NADPH + H+  (cytosol)
   Genes: G-9944 or YNL241C or HS08467 or G-3206 or EG11221

667. _6PGLUCONOLACT_RXN
   6-phospho-D-glucono-1,5-lactone + H2O → H+ + 6-Phospho-D-gluconate  (cytosol)
   Genes: AT5G24400 or HS05370 or HS00614 or G6397

668. _6PGLUCONDEHYDROG_RXN
   6-Phospho-D-gluconate + NAD+ → D-Ribulose 5-phosphate + CO2 + NADH  (cytosol)

669. _DIOHBUTANONEPSYN_RXN
   D-Ribulose 5-phosphate → H+ + Formate + 3,4-dihydroxy-2-butanone 4-phosphate  (cytosol)
   Genes: G-11172 or G-11178 or AT5G64300 or EG10465

670. _LUMAZINESYN_RXN
   4-(1-D-Ribitylamino)-5-aminouracil + 3,4-dihydroxy-2-butanone 4-phosphate → 6,7-Dimethyl-8-(1-D-ribityl)lumazine + H+ + Phosphate + 2 H2O  (cytosol)
   Genes: YOL143C or G-11173 or G-11176 or AT2G44050 or EG11322

671. _RIBOFLAVIN_SYN_RXN
   2 6,7-Dimethyl-8-(1-D-ribityl)lumazine + H+ → 4-(1-D-Ribitylamino)-5-aminouracil + Riboflavin  (cytosol)
   Genes: YBR256C or G-11171 or G-11175 or AT2G20690 or EG11406

672. _RIBOFLAVINKIN_RXN
   Riboflavin + ATP ⇌ FMN + ADP + H+  (cytosol)
   Genes: YDR236C or G-11174 or AT4G21470 or HS05938 or EG11079

673. _FADSYN_RXN
   FMN + ATP + H+ ⇌ FAD + Diphosphate  (cytosol)
   Genes: YDL045C or G-11174 or AT4G21470 or HS08520 or G-12754 or EG11079

674. _FMNREDUCT_RXN
   FMN + NADH + 2 H+ ⇌ Reduced FMN + NAD+  (cytosol)
   Genes: G-10077 or G-14969 or EG10334

675. _RXN_3341
   6-Phospho-D-gluconate + NAD+ → D-Ribulose 5-phosphate + CO2 + NADH  (cytosol)
   Genes: G-3221 or G-9942

676. _PGLUCONDEHYDRAT_RXN
   6-Phospho-D-gluconate → 2-Dehydro-3-deoxy-D-gluconate 6-phosphate + H2O  (cytosol)
   Genes: EG10257

677. _KDPGALDOL_RXN
   2-Dehydro-3-deoxy-D-gluconate 6-phosphate → Glyceraldehyde 3-phosphate + Pyruvate  (cytosol)
   Genes: G-3765 or G-3788 or G-12014 or G-17632 or G-44178 or EG10256

678. _RXN_9952
   6-Phospho-D-gluconate + NADP+ → D-Ribulose 5-phosphate + CO2 + NADPH  (cytosol)
   Genes: G-5301 or HS06949 or EG10411

679. _GLUCOSE_1_PHOSPHAT_RXN
   H2O + 1-O-phosphono-alpha-D-glucopyranose → Phosphate + D-Glucose  (cytosol)
   Genes: EG10033 or EG11850

680. _GLUCOKIN_RXN
   D-Glucose + ATP → D-Glucose 6-phosphate + ADP + H+  (cytosol)
   Genes: G-4481 or G-4581 or HS02935 or YCL040W or G-14845 or G-4621 or HS08136 or HS08399 or HS08548 or G-9868 or AT2G19860 or AT4G29130 or EG12957

681. _RXN_21092
   CPD0-1027 + Phosphate ⇌ Amylotriose + 1-O-phosphono-alpha-D-glucopyranose  (cytosol)
   Genes: EG10560

682. _GLUC1PADENYLTRANS_RXN
   H+ + 1-O-phosphono-alpha-D-glucopyranose + ATP → ADPglucose + Diphosphate  (cytosol)
   Genes: G-1243 or G-1242 or G-1302 or G-1301 or GIO2-1211 or GIO2-230 or G185E-5383 or G-55148 or EG10379

683. _GLYCOGENSYN_RXN
   ADPglucose ⇌ 1,4-alpha-D-glucan + ADP  (cytosol)
   Genes: G-1321 or G-1322 or GIO2-1735 or AT5G24300 or EG10377

684. _GLYCOGEN_BRANCH_RXN
   1,4-alpha-D-glucan → Glycogen  (cytosol)
   Genes: EG10378

685. _GLYCOPHOSPHORYL_RXN
   Glycogen + Phosphate → CPD0-971 + 1-O-phosphono-alpha-D-glucopyranose  (cytosol)
   Genes: YPR160W or G-14902 or HS02178 or HS02099 or HS00949 or EG10380 Closed in the default model.

686. _RXN0_5146
   CPD0-971 + H2O → Maltotetraose + CPD0-1027  (cytosol)
   Genes: EG10381

687. _RXN_9024
   CPD0-1027 + H2O → D-Glucose  (cytosol)
   Genes: YIL099W

688. _RXN_9025
   CPD0-1027 + Phosphate → 1-O-phosphono-alpha-D-glucopyranose  (cytosol)
   Genes: YPR160W or HS02178 or HS02099 or HS00949

689. _GALACTURIDYLYLTRANS_RXN
   UDPglucose + Alpha-D-Galactose 1-phosphate ⇌ HSCJRCZFDFQWRP-ABVWGUQPSA-L + 1-O-phosphono-alpha-D-glucopyranose  (cytosol)
   Genes: G-12067 or HS06274 or EG10366

690. _UDPGLUCEPIM_RXN
   HSCJRCZFDFQWRP-ABVWGUQPSA-L ⇌ UDPglucose  (cytosol)
   Genes: G-4662 or AT1G12780 or BSU38860 or HS04117 or G-43852 or G-43853 or G185E-7913 or EG10362

691. _GLUC1PURIDYLTRANS_RXN
   1-O-phosphono-alpha-D-glucopyranose + UTP + H+ ⇌ UDPglucose + Diphosphate  (cytosol)
   Genes: G-146 or AT3G03250 or BSU35670 or G-8664 or HS10006 or MGI:2183447 or AT5G52560 or YKL035W or G-12068 or AT2G35020 or G-43855 or G-44003 or G-44701 or EG11319

692. _UGD_RXN
   UDPglucose + 2 NAD+ + H2O ⇌ 2 NADH + 3 H+ + UDP-D-glucuronate  (cytosol)
   Genes: G-8608 or MGI:1306785 or G-17652 or G-44002 or BSU35580 or G7091

693. _UDP_GLUCURONATE_4_EPIMERASE_RXN
   UDP-D-glucuronate ⇌ UDPgalacturonate  (cytosol)
   Genes: AT2G45310 or G-17651

694. _RXN0_5182
   Maltotetraose + Phosphate → Amylotriose + 1-O-phosphono-alpha-D-glucopyranose  (cytosol)
   Genes: EG10560

695. _RXN0_5183
   Amylotriose + H2O → Maltose + D-Glucose  (cytosol)
   Genes: EG10565

696. _AMYLOMALT_RXN
   Amylotriose + Maltose → Maltotetraose + D-Glucose  (cytosol)
   Genes: AT5G64860 or G-1591 or AT2G40840 or EG10561

697. _RXN_12193
   Maltose + Linear maltodextrin → D-Glucose  (cytosol)
   Genes: G-12578

698. _RXN_19947
   CPD0-971 → CPD0-1027  (cytosol)
   Genes: HS08717 or YPR184W

699. _32148_RXN
   Sucrose + H2O → Beta-D-fructose + D-Glucose  (cytosol)
   Genes: G-43901 or AT4G09510 or HS01688

700. _PHOSPHOKETOLASE_RXN
   Phosphate + D-Xylulose 5-phosphate → H2O + Glyceraldehyde 3-phosphate + Acetyl phosphate  (cytosol)
   Genes: G-9941 or G-9717 or G-9716

701. _XYLULOKIN_RXN
   D-Xylulose + ATP ⇌ H+ + D-Xylulose 5-phosphate + ADP  (cytosol)
   Genes: G-9444 or G-9446 or G-9448 or G-10036 or G-10081 or EG11075

702. _PRPPSYN_RXN
   D-Ribose 5-phosphate + ATP ⇌ H+ + 5-Phospho-alpha-D-ribose 1-diphosphate + AMP  (cytosol)
   Genes: G-157 or HS07410 or HS02317 or HS11931 or EG10774

703. _ATPPHOSPHORIBOSYLTRANS_RXN
   ATP + 5-Phospho-alpha-D-ribose 1-diphosphate → 1-(5-Phosphoribosyl)-ATP + Diphosphate  (cytosol)
   Genes: G-216 or AT1G58080 or AT1G09795 or EG10449

704. _HISTPRATPHYD_RXN
   1-(5-Phosphoribosyl)-ATP + H2O ⇌ 1-(5-Phosphoribosyl)-AMP + Diphosphate + H+  (cytosol)
   Genes: G-80664 or G-217 or AT1G31860 or EG10451

705. _HISTCYCLOHYD_RXN
   1-(5-Phosphoribosyl)-AMP + H2O ⇌ 1-(5-Phosphoribosyl)-5-[(5-phosphoribosylamino)methylideneamino]imidazole-4-carboxamide  (cytosol)
   Genes: G-217 or AT1G31860 or EG10451

706. _PRIBFAICARPISOM_RXN
   1-(5-Phosphoribosyl)-5-[(5-phosphoribosylamino)methylideneamino]imidazole-4-carboxamide ⇌ 5-[(5-phospho-1-deoxyribulos-1-ylamino)methylideneamino]-1-(5-phosphoribosyl)imidazole-4-carboxamide  (cytosol)
   Genes: G-218 or AT2G36230 or EG10444

707. _OROPRIBTRANS_RXN
   5-Phospho-alpha-D-ribose 1-diphosphate + Orotate ⇌ Orotidine 5'-phosphate + Diphosphate  (cytosol)
   Genes: AT3G54470 or BSU15560 or YML106W or YMR271C or EG10808

708. _OROTPDECARB_RXN
   H+ + Orotidine 5'-phosphate → CO2 + UMP  (cytosol)
   Genes: AT3G54470 or BSU15550 or YEL021W or EG10809

709. _URACIL_PRIBOSYLTRANS_RXN
   5-Phospho-alpha-D-ribose 1-diphosphate + Uracil → Diphosphate + UMP  (cytosol)
   Genes: YHR128W or AT3G53900 or EG11332

710. _RXN_8124
   4-Hydroxybenzoate + 5-Phospho-alpha-D-ribose 1-diphosphate + H+ ⇌ (1S)-1,4-anhydro-1-(4-hydroxyphenyl)-5-O-phosphonato-D-ribitol + CO2 + Diphosphate  (cytosol)
   Genes: G-11117

711. _RXN_10012
   CPD-10768 + 5-Phospho-alpha-D-ribose 1-diphosphate ⇌ CPD-10770 + Diphosphate  (cytosol)

712. _RXN_10013
   CPD-10770 + ATP ⇌ CPD-10771 + AMP  (cytosol)

713. _GLYC3PDEHYDROGBIOSYN_RXN
   Dihydroxyacetone phosphate + NADH + H+ ⇌ Glycerol 3-phosphate + NAD+  (cytosol)
   Genes: G-14980 or G-55147 or EG20091

714. _RXN_1381
   Acyl-CoA + Glycerol 3-phosphate ⇌ 1 Acyl sn glycerol 3 phosphate + CoA  (cytosol)
   Genes: YKR067W or G3O-4104 or AT5G60620 or HS04350 or EG10740

715. _RXN_1623
   Acyl-CoA + 1 Acyl sn glycerol 3 phosphate ⇌ a 1,2-diacyl-sn-glycerol 3-phosphate + CoA  (cytosol)
   Genes: LAT1 or G-9398 or HS00452 or HS09762 or HS09990 or HS08470 or HS08034 or YDL052C or EG11377

716. _1_ACYLGLYCEROL_3_P_ACYLTRANSFER_RXN
   Acyl-[acyl-carrier protein] + 1 Acyl sn glycerol 3 phosphate → a 1,2-diacyl-sn-glycerol 3-phosphate + Acyl carrier protein  (cytosol)
   Genes: G-10763 or AT4G30580 or YDL052C or EG11377

717. _RXN_11474
   Malonyl-[acp] methyl ester + Malonyl-[acyl-carrier protein] + H+ ⇌ 3-Ketoglutaryl-[acp] methyl ester + CO2 + Acyl carrier protein  (cytosol)

718. _RXN_11476
   3-Ketoglutaryl-[acp] methyl ester + NADPH + H+ ⇌ 3-Hydroxyglutaryl-[acyl-carrier protein] methyl ester + NADP+  (cytosol)
   Genes: EG11318

719. _RXN_11477
   3-Hydroxyglutaryl-[acyl-carrier protein] methyl ester ⇌ Enoylglutaryl-[acyl-carrier protein] methyl ester + H2O  (cytosol)
   Genes: EG11284

720. _RXN_11478
   Enoylglutaryl-[acyl-carrier protein] methyl ester + NADH + H+ ⇌ Glutaryl-[acyl-carrier protein] methyl ester + NAD+  (cytosol)
   Genes: EG11528

721. _RXN_11479
   Glutaryl-[acyl-carrier protein] methyl ester + Malonyl-[acyl-carrier protein] + H+ ⇌ 3-Ketopimeloyl-[acp] methyl ester + CO2 + Acyl carrier protein  (cytosol)
   Genes: EG10274

722. _RXN_11480
   3-Ketopimeloyl-[acp] methyl ester + NADPH + H+ ⇌ 3-Hydroxypimeloyl-[acyl-carrier protein] methyl ester + NADP+  (cytosol)
   Genes: EG11318

723. _RXN_11481
   3-Hydroxypimeloyl-[acyl-carrier protein] methyl ester ⇌ Enoylpimeloyl-[acyl-carrier protein] methyl ester + H2O  (cytosol)
   Genes: EG11284

724. _RXN_11482
   Enoylpimeloyl-[acyl-carrier protein] methyl ester + NADH + H+ ⇌ Pimeloyl-[acyl-carrier protein] methyl ester + NAD+  (cytosol)
   Genes: EG11528

725. _RXN_11483
   Pimeloyl-[acyl-carrier protein] methyl ester + H2O ⇌ Pimeloyl-[acyl-carrier protein] + Methanol + H+  (cytosol)
   Genes: G-58840 or G-15494 or G-15495 or G-17965 or HP0287 or EG10122

726. _METHANOL_DEHYDROGENASE_RXN
   Methanol + NAD+ → H+ + Formaldehyde + NADH  (cytosol)
   Genes: G-12006 or G18NG-12424 or G3O-32155

727. _FORMALDEHYDE_DEHYDROGENASE_RXN
   Formaldehyde + NAD+ + H2O → Formate + NADH + 2 H+  (cytosol)
   Genes: G-3161 or G18NG-12413

728. _RXN_2841
   Mma + 2 Oxidized-Amicyanins + H2O ⇌ Ammonia + Formaldehyde + 2 H+ + 2 Reduced amicyanin  (cytosol)
   Genes: G-2962 or G-2961 or G-2966 or G-2965 or G-2968 or G-2967 or G-2970 or G-2969

729. _RXN_16629
   Octadecenoyl-[acp] + Malonyl-[acyl-carrier protein] + H+ ⇌ 11Z-3-oxo-icos-11-enoyl-ACPs + Acyl carrier protein + CO2  (cytosol)
   Genes: G-44012

730. _RXN_16630
   11Z-3-oxo-icos-11-enoyl-ACPs + NADPH + H+ ⇌ 3R-11Z-3-hydroxy-icos-11-enoyl-ACPs + NADP+  (cytosol)
   Genes: G-44013

731. _RXN_16631
   3R-11Z-3-hydroxy-icos-11-enoyl-ACPs ⇌ 2E-11Z-icosa-2-11-dienoyl-ACPs + H2O  (cytosol)
   Genes: G-44009

732. _RXN_16632
   2E-11Z-icosa-2-11-dienoyl-ACPs + NADH + H+ ⇌ 11Z-icos-11-enoyl-ACPs + NAD+  (cytosol)
   Genes: G-44014

733. _RXN_16625
   7Z-hexadec-7-enoyl-ACPs + Malonyl-[acyl-carrier protein] + H+ ⇌ 9Z-3-oxo-octadec-9-enoyl-ACPs + Acyl carrier protein + CO2  (cytosol)
   Genes: G-44012

734. _RXN_16626
   9Z-3-oxo-octadec-9-enoyl-ACPs + NADPH + H+ ⇌ 3R-9Z-3-hydroxy-octadec-9-enoyl-ACPs + NADP+  (cytosol)
   Genes: G-44013

735. _RXN_16627
   3R-9Z-3-hydroxy-octadec-9-enoyl-ACPs ⇌ 2E-9Z-octadeca-2-9-dienoyl-ACPs + H2O  (cytosol)
   Genes: G-44009

736. _RXN_16628
   2E-9Z-octadeca-2-9-dienoyl-ACPs + NADH + H+ ⇌ Octadecenoyl-[acp] + NAD+  (cytosol)
   Genes: G-44014

737. _RXN_16621
   5Z-tetradec-5-enoyl-ACPs + Malonyl-[acyl-carrier protein] + H+ ⇌ 7Z-3-oxo-hexadec-7-enoyl-ACPs + Acyl carrier protein + CO2  (cytosol)
   Genes: G-44012

738. _RXN_16622
   7Z-3-oxo-hexadec-7-enoyl-ACPs + NADPH + H+ ⇌ 3R-7Z-3-hydroxy-hexadec-7-enoyl-ACPs + NADP+  (cytosol)
   Genes: G-44013

739. _RXN_16623
   3R-7Z-3-hydroxy-hexadec-7-enoyl-ACPs ⇌ 2E-7Z-hexadeca-2-7-dienoyl-ACPs + H2O  (cytosol)
   Genes: G-44009

740. _RXN_16624
   2E-7Z-hexadeca-2-7-dienoyl-ACPs + NADH + H+ ⇌ 7Z-hexadec-7-enoyl-ACPs + NAD+  (cytosol)
   Genes: G-44014

741. _RXN_16615
   3Z-dodec-3-enoyl-ACPs + Malonyl-[acyl-carrier protein] + H+ ⇌ 5Z-3-oxo-tetradec-5-enoyl-ACPs + Acyl carrier protein + CO2  (cytosol)
   Genes: G-44012

742. _RXN_16616
   5Z-3-oxo-tetradec-5-enoyl-ACPs + NADPH + H+ ⇌ 3R-5Z-3-hydroxy-tetradec-5-enoyl-ACPs + NADP+  (cytosol)
   Genes: G-44013

743. _RXN_16619
   3R-5Z-3-hydroxy-tetradec-5-enoyl-ACPs ⇌ 2E-5Z-tetradeca-2-5-dienoyl-ACPs + H2O  (cytosol)
   Genes: G-44009

744. _RXN_16620
   2E-5Z-tetradeca-2-5-dienoyl-ACPs + NADH + H+ ⇌ 5Z-tetradec-5-enoyl-ACPs + NAD+  (cytosol)
   Genes: G-44014

745. _RXN0_2141
   Cis-delta-3-decenoyl-ACPs + Malonyl-[acyl-carrier protein] + H+ ⇌ a (5Z)-3-oxo-dodec-5-enoyl-[acp] + Acyl carrier protein + CO2  (cytosol)
   Genes: G-44022 or HP0558 or EG10274

746. _RXN1G_4143
   a trans-keto-C61-meroacyl-[acp] + ATP + H2O ⇌ CPD1G-408 + Diphosphate + Acyl carrier protein  (cytosol)
   Genes: G185E-8097

747. _RXN1G_4142
   a cis-keto-C60-meroacyl-[acp] + ATP + H2O ⇌ CPD1G-360 + Diphosphate + Acyl carrier protein  (cytosol)
   Genes: G185E-8097

748. _RXN1G_4141
   a trans-methoxy-C60-meroacyl-[acp] + ATP + H2O ⇌ CPD1G-252 + Diphosphate + Acyl carrier protein  (cytosol)
   Genes: G185E-8097

749. _RXN1G_4140
   a cis-methoxy-C59-meroacyl-[acp] + ATP + H2O ⇌ CPD1G-204 + Diphosphate + Acyl carrier protein  (cytosol)
   Genes: G185E-8097

750. _RXN1G_3993
   a C52-alpha-meroacyl-[acp] + ATP + H2O ⇌ CPD1G-124 + Diphosphate + Acyl carrier protein  (cytosol)
   Genes: G185E-8097

751. _RXN1G_582
   a cis,cis-delta19-37-C56:2-[acp] + Malonyl-[acyl-carrier protein] + H+ ⇌ a cis,cis-delta21,39-3-oxo-C58:2-[acp] + Acyl carrier protein + CO2  (cytosol)
   Genes: G185E-6462

752. _RXN1G_374
   a cis,cis-delta17,35-C54:2-[acp] + Malonyl-[acyl-carrier protein] + H+ ⇌ a cis,cis-delta19,37-3-oxo-C56:2-[acp] + Acyl carrier protein + CO2  (cytosol)
   Genes: G185E-6462

753. _RXN1G_1212
   a cis,cis-delta13,31-C50:2-[acp] + Malonyl-[acyl-carrier protein] + H+ ⇌ a cis,cis-delta15,33-3-oxo-C52:2-[acp] + Acyl carrier protein + CO2  (cytosol)
   Genes: G185E-6462

754. _RXN1G_1015
   a cis,cis-delta11,29-C48:2-[acp] + Malonyl-[acyl-carrier protein] + H+ ⇌ a cis,cis-delta13,31-3-oxo-C50:2-[acp] + Acyl carrier protein + CO2  (cytosol)
   Genes: G185E-6462

755. _RXN1G_818
   a cis,cis-delta9,27-C46:2-[acp] + Malonyl-[acyl-carrier protein] + H+ ⇌ a cis,cis-delta11,29-3-oxo-C48:2-[acp] + Acyl carrier protein + CO2  (cytosol)
   Genes: G185E-6462

756. _RXN1G_557
   a cis,cis-delta7,25-C44:2-[acp] + Malonyl-[acyl-carrier protein] + H+ ⇌ a cis,cis-delta9,27-3-oxo-C46:2-[acp] + Acyl carrier protein + CO2  (cytosol)
   Genes: G185E-6462

757. _RXN1G_334
   a cis,cis-delta5,23-C42:2-[acp] + Malonyl-[acyl-carrier protein] + H+ ⇌ a cis,cis-delta7,25-3-oxo-C44:2-[acp] + Acyl carrier protein + CO2  (cytosol)
   Genes: G185E-6462

758. _RXN1G_79
   a cis,cis-delta3,21-C40:2-[acp] + Malonyl-[acyl-carrier protein] + H+ ⇌ a cis,cis-delta5,23-3-oxo-C42:2-[acp] + Acyl carrier protein + CO2  (cytosol)
   Genes: G185E-6462

759. _RXN1G_883
   a cis,cis-delta17,29-C48:2-[acp] + Malonyl-[acyl-carrier protein] + H+ ⇌ a cis,cis-delta19,31-3-oxo-C50:2-[acp] + Acyl carrier protein + CO2  (cytosol)
   Genes: G185E-6462

760. _RXN1G_660
   a cis,cis-delta15,27-C46:2-[acp] + Malonyl-[acyl-carrier protein] + H+ ⇌ a cis,cis-delta17,29-3-oxo-C48:2-[acp] + Acyl carrier protein + CO2  (cytosol)
   Genes: G185E-6462

761. _RXN1G_424
   a cis,cis-delta13,25-C44:2-[acp] + Malonyl-[acyl-carrier protein] + H+ ⇌ a cis,cis-delta15,27-3-oxo-C46:2-[acp] + Acyl carrier protein + CO2  (cytosol)
   Genes: G185E-6462

762. _RXN1G_32
   a cis,cis-delta11,23-C42:2-[acp] + Malonyl-[acyl-carrier protein] + H+ ⇌ a cis,cis-delta13,25-3-oxo-C44:2-[acp] + Acyl carrier protein + CO2  (cytosol)
   Genes: G185E-6462

763. _RXN1G_580
   a cis,cis-delta9,21-C40:2-[acp] + Malonyl-[acyl-carrier protein] + H+ ⇌ a cis,cis-delta11,23-3-oxo-C42:2-[acp] + Acyl carrier protein + CO2  (cytosol)
   Genes: G185E-6462

764. _RXN1G_172
   a cis,cis-delta7,19-C38:2-[acp] + Malonyl-[acyl-carrier protein] + H+ ⇌ a cis,cis-delta9,21-3-oxo-C40:2-[acp] + Acyl carrier protein + CO2  (cytosol)
   Genes: G185E-6462

765. _RXN1G_89
   a cis,cis-delta5,17-C36:2-[acp] + Malonyl-[acyl-carrier protein] + H+ ⇌ a cis,cis-delta7,19-3-oxo-C38:2-[acp] + Acyl carrier protein + CO2  (cytosol)
   Genes: G185E-6462

766. _RXN1G_202
   a cis,cis-delta3,15-C34:2-[acp] + Malonyl-[acyl-carrier protein] + H+ ⇌ a cis,cis-delta5,17-3-oxo-C36:2-[acp] + Acyl carrier protein + CO2  (cytosol)
   Genes: G185E-6462

767. _RXN1G_132
   a cis-delta19-C38:1-[acp] + Malonyl-[acyl-carrier protein] + H+ ⇌ a cis-delta21-3-oxo-C40:1-[acp] + Acyl carrier protein + CO2  (cytosol)
   Genes: G185E-6461

768. _RXN1G_1003
   a cis-delta17-C36:1-[acp] + Malonyl-[acyl-carrier protein] + H+ ⇌ a cis-delta19-3-oxo-C38:1-[acp] + Acyl carrier protein + CO2  (cytosol)
   Genes: G185E-6461

769. _RXN1G_840
   a cis-delta15-C34:1-[acp] + Malonyl-[acyl-carrier protein] + H+ ⇌ a cis-delta17-3-oxo-C36:1-[acp] + Acyl carrier protein + CO2  (cytosol)
   Genes: G185E-6461

770. _RXN1G_324
   a cis-delta13-C32:1-[acp] + Malonyl-[acyl-carrier protein] + H+ ⇌ a cis-delta15-3-oxo-C34:1-[acp] + Acyl carrier protein + CO2  (cytosol)
   Genes: G185E-6461

771. _RXN1G_236
   a cis-delta11-C30:1-[acp] + Malonyl-[acyl-carrier protein] + H+ ⇌ a cis-delta13-3-oxo-C32:1-[acp] + Acyl carrier protein + CO2  (cytosol)
   Genes: G185E-6461

772. _RXN1G_138
   a cis-delta9-C28:1-[acp] + Malonyl-[acyl-carrier protein] + H+ ⇌ a cis-delta11-3-oxo-C30:1-[acp] + Acyl carrier protein + CO2  (cytosol)
   Genes: G185E-6461

773. _RXN1G_218
   a cis-delta7-C26:1-[acp] + Malonyl-[acyl-carrier protein] + H+ ⇌ a cis-delta9-3-oxo-C28:1-[acp] + Acyl carrier protein + CO2  (cytosol)
   Genes: G185E-6461

774. _RXN1G_306
   a cis-delta5-C24:1-[acp] + Malonyl-[acyl-carrier protein] + H+ ⇌ a cis-delta7-3-oxo-C26:1-[acp] + Acyl carrier protein + CO2  (cytosol)
   Genes: G185E-6461

775. _MALONYL_COA_ACP_TRANSACYL_RXN
   Malonyl-CoA + Acyl carrier protein ⇌ CoA + Malonyl-[acyl-carrier protein]  (cytosol)
   Genes: G-8321 or G185E-6458 or YOR221C or HS02028 or G-58735 or EG11317

776. _3_OXOACYL_ACP_SYNTH_RXN
   Saturated-Fatty-Acyl-ACPs + Malonyl-[acyl-carrier protein] + H+ → 3-oxoacyl-[acyl-carrier-protein] + CO2 + Acyl carrier protein  (cytosol)
   Genes: AT5G46290 or EG10274 or EG12606 Closed in the default model.

777. _3_OXOACYL_ACP_REDUCT_RXN
   3-oxoacyl-[acyl-carrier-protein] + NADPH + H+ ⇌ (3R)-3-Hydroxyacyl-[acyl-carrier protein] + NADP+  (cytosol)
   Genes: AT1G24360 or G-12256 or YKL055C or EG11318

778. _3_HYDROXYDECANOYL_ACP_DEHYDR_RXN
   (3R)-3-Hydroxyacyl-[acyl-carrier protein] ⇌ trans-2,3-Dehydroacyl-[acyl-carrier protein] + H2O  (cytosol)
   Genes: G66-33210 or G3O-31118 or EG11284 or EG10273

779. _ENOYL_ACP_REDUCT_NADH_RXN
   trans-2,3-Dehydroacyl-[acyl-carrier protein] + NADH + H+ ⇌ Saturated-Fatty-Acyl-ACPs + NAD+  (cytosol)
   Genes: G-10792 or G-15302 or G-15301 or EG11528

780. _ENOYL_ACP_REDUCT_NADPH_RXN
   NADPH + trans-2,3-Dehydroacyl-[acyl-carrier protein] + H+ ⇌ Saturated-Fatty-Acyl-ACPs + NADP+  (cytosol)
   Genes: BSU08650 or G3O-29006 or EG11528

781. _RXN1G_94
   a cis,cis-delta15,33-C52:2-[acp] + Malonyl-[acyl-carrier protein] + H+ → a cis,cis-delta17,35-3-oxo-C54:2-[acp] + Acyl carrier protein + CO2  (cytosol)
   Genes: G185E-6462

782. _RXN1G_184
   a cis,cis-delta17,35-3-oxo-C54:2-[acp] + NADPH + H+ ⇌ a cis,cis-delta 17,35-3-hydroxy-C54:2-[acyl-carrier-protein] + NADP+  (cytosol)
   Genes: G185E-5667

783. _RXN1G_220
   a cis,cis-delta 17,35-3-hydroxy-C54:2-[acyl-carrier-protein] ⇌ a trans-delta2-cis,cis-delta17,35-C54:3-[acp] + H2O  (cytosol)
   Genes: G185E-4779 or G185E-4778

784. _RXN1G_276
   a trans-delta2-cis,cis-delta17,35-C54:3-[acp] + NADH + H+ ⇌ a cis,cis-delta17,35-C54:2-[acp] + NAD+  (cytosol)
   Genes: G185E-5668

785. _RXN1G_364
   a cis-delta7-3-oxo-C26:1-[acp] + NADPH + H+ ⇌ a cis-delta7-3-hydroxyC26:1-[acp] + NADP+  (cytosol)
   Genes: G185E-5667

786. _RXN1G_420
   a cis-delta7-3-hydroxyC26:1-[acp] ⇌ a trans-delta2-cis-delta7-C26:2-[acp] + H2O  (cytosol)
   Genes: G185E-4778 or G185E-4777

787. _RXN1G_37
   a trans-delta2-cis-delta7-C26:2-[acp] + NADH + H+ ⇌ a cis-delta7-C26:1-[acp] + NAD+  (cytosol)
   Genes: G185E-5668

788. _RXN1G_240
   a cis-delta9-3-oxo-C28:1-[acp] + NADPH + H+ ⇌ a cis-delta9-3-hydroxyC28:1-[acp] + NADP+  (cytosol)
   Genes: G185E-5667

789. _RXN1G_266
   a cis-delta9-3-hydroxyC28:1-[acp] ⇌ a trans-delta2-cis-delta9-C28:2-[acp] + H2O  (cytosol)
   Genes: G185E-4778 or G185E-4777

790. _RXN1G_285
   a trans-delta2-cis-delta9-C28:2-[acp] + NADH + H+ ⇌ a cis-delta9-C28:1-[acp] + NAD+  (cytosol)
   Genes: G185E-5668

791. _RXN1G_163
   a cis-delta11-3-oxo-C30:1-[acp] + NADPH + H+ ⇌ a cis-delta11-3-hydroxyC30:1-[acp] + NADP+  (cytosol)
   Genes: G185E-5667

792. _RXN1G_188
   a cis-delta11-3-hydroxyC30:1-[acp] ⇌ a trans-delta2-cis-delta11-C30:2-[acp] + H2O  (cytosol)
   Genes: G185E-4778 or G185E-4777

793. _RXN1G_210
   a trans-delta2-cis-delta11-C30:2-[acp] + NADH + H+ ⇌ a cis-delta11-C30:1-[acp] + NAD+  (cytosol)
   Genes: G185E-5668

794. _RXN1G_260
   a cis-delta13-3-oxo-C32:1-[acp] + NADPH + H+ ⇌ a cis-delta13-3-hydroxyC32:1-[acp] + NADP+  (cytosol)
   Genes: G185E-5667

795. _RXN1G_279
   a cis-delta13-3-hydroxyC32:1-[acp] ⇌ a trans-delta2-cis-delta13-C32:2-[acp] + H2O  (cytosol)
   Genes: G185E-4778 or G185E-4777

796. _RXN1G_299
   a trans-delta2-cis-delta13-C32:2-[acp] + NADH + H+ ⇌ a cis-delta13-C32:1-[acp] + NAD+  (cytosol)
   Genes: G185E-5668

797. _RXN1G_358
   a cis-delta15-3-oxo-C34:1-[acp] + NADPH + H+ ⇌ a cis-delta15-3-hydroxyC34:1-[acp] + NADP+  (cytosol)
   Genes: G185E-5667

798. _RXN1G_377
   a cis-delta15-3-hydroxyC34:1-[acp] ⇌ a trans-delta2-cis-delta15-C34:2-[acp] + H2O  (cytosol)
   Genes: G185E-4778 or G185E-4777

799. _RXN1G_674
   a trans-delta2-cis-delta15-C34:2-[acp] ⇌ a cis,cis-delta3,15-C34:2-[acp]  (cytosol)
   Genes: G185E-5308 or G185E-5309

800. _RXN1G_396
   a trans-delta2-cis-delta15-C34:2-[acp] + NADH + H+ ⇌ a cis-delta15-C34:1-[acp] + NAD+  (cytosol)
   Genes: G185E-5668

801. _RXN1G_881
   a cis-delta17-3-oxo-C36:1-[acp] + NADPH + H+ ⇌ a cis-delta17-3-hydroxyC36:1-[acp] + NADP+  (cytosol)
   Genes: G185E-5667

802. _RXN1G_912
   a cis-delta17-3-hydroxyC36:1-[acp] ⇌ a trans-delta2-cis-delta17-C36:2-[acp] + H2O  (cytosol)
   Genes: G185E-4778 or G185E-4777

803. _RXN1G_962
   a trans-delta2-cis-delta17-C36:2-[acp] + NADH + H+ → a cis-delta17-C36:1-[acp] + NAD+  (cytosol)
   Genes: G185E-5668

804. _RXN1G_1053
   a cis-delta19-3-oxo-C38:1-[acp] + NADPH + H+ ⇌ a cis-delta19-3-hydroxyC38:1-[acp] + NADP+  (cytosol)
   Genes: G185E-5667

805. _RXN1G_1084
   a cis-delta19-3-hydroxyC38:1-[acp] ⇌ a trans-delta2-cis-delta19-C38:2-[acp] + H2O  (cytosol)
   Genes: G185E-4778 or G185E-4777

806. _RXN1G_1130
   a trans-delta2-cis-delta19-C38:2-[acp] + NADH + H+ ⇌ a cis-delta19-C38:1-[acp] + NAD+  (cytosol)
   Genes: G185E-5668

807. _RXN1G_287
   a cis-delta21-3-oxo-C40:1-[acp] + NADPH + H+ ⇌ a cis-delta21-3-hydroxyC40:1-[acp] + NADP+  (cytosol)
   Genes: G185E-5667

808. _RXN1G_355
   a cis-delta21-3-hydroxyC40:1-[acp] ⇌ a trans-delta2-cis-delta21-C40:2-[acp] + H2O  (cytosol)
   Genes: G185E-4778 or G185E-4777

809. _RXN1G_53
   a trans-delta2-cis-delta21-C40:2-[acp] ⇌ a cis,cis-delta3,21-C40:2-[acp]  (cytosol)
   Genes: G185E-5309 or G185E-5308

810. _RXN1G_408
   a cis,cis-delta5,17-3-oxo-C36:2-[acp] + NADPH + H+ ⇌ a cis,cis-delta5,17-3-hydroxyC36:2[acp] + NADP+  (cytosol)
   Genes: G185E-5667

811. _RXN1G_464
   a cis,cis-delta5,17-3-hydroxyC36:2[acp] ⇌ a trans-delta2-cis,cis-5,17-C36:3-[acp] + H2O  (cytosol)
   Genes: G185E-4778 or G185E-4777

812. _RXN1G_193
   a trans-delta2-cis,cis-5,17-C36:3-[acp] + NADH + H+ ⇌ a cis,cis-delta5,17-C36:2-[acp] + NAD+  (cytosol)
   Genes: G185E-5668

813. _RXN1G_262
   a cis,cis-delta7,19-3-oxo-C38:2-[acp] + NADPH + H+ ⇌ a cis,cis-delta7,19-3-hydroxyC38:2-[acp] + NADP+  (cytosol)
   Genes: G185E-5667

814. _RXN1G_308
   a cis,cis-delta7,19-3-hydroxyC38:2-[acp] ⇌ a trans-delta2-cis-cis-delta7-19-C38:3-[acp] + H2O  (cytosol)
   Genes: G185E-4778 or G185E-4777

815. _RXN1G_339
   a trans-delta2-cis-cis-delta7-19-C38:3-[acp] + NADH + H+ ⇌ a cis,cis-delta7,19-C38:2-[acp] + NAD+  (cytosol)
   Genes: G185E-5668

816. _RXN1G_252
   a cis,cis-delta9,21-3-oxo-C40:2-[acp] + NADPH + H+ ⇌ a cis,cis-delta 9,21-3-hydroxy C40:2-[acyl-carrier-protein] + NADP+  (cytosol)
   Genes: G185E-5667

817. _RXN1G_309
   a cis,cis-delta 9,21-3-hydroxy C40:2-[acyl-carrier-protein] ⇌ a trans-delta2-cis,cis-9,21-C40:3-[acp] + H2O  (cytosol)
   Genes: G185E-4778 or G185E-4777

818. _RXN1G_509
   a trans-delta2-cis,cis-9,21-C40:3-[acp] + NADH + H+ ⇌ a cis,cis-delta9,21-C40:2-[acp] + NAD+  (cytosol)
   Genes: G185E-5668

819. _RXN1G_637
   a cis,cis-delta11,23-3-oxo-C42:2-[acp] + NADPH + H+ ⇌ a cis,cis-delta 11,23-3-hydroxy C42:2-[acyl-carrier-protein] + NADP+  (cytosol)
   Genes: G185E-5667

820. _RXN1G_127
   a cis,cis-delta 11,23-3-hydroxy C42:2-[acyl-carrier-protein] ⇌ a trans-delta2-cis,cis-delta11,23-C42:3-[acp] + H2O  (cytosol)
   Genes: G185E-4778 or G185E-4777

821. _RXN1G_196
   a trans-delta2-cis,cis-delta11,23-C42:3-[acp] + NADH + H+ ⇌ a cis,cis-delta11,23-C42:2-[acp] + NAD+  (cytosol)
   Genes: G185E-5668

822. _RXN1G_203
   a cis,cis-delta13,25-3-oxo-C44:2-[acp] + NADPH + H+ ⇌ a cis,cis 13,25-3-hydroxy C44:2-[acyl-carrier-protein] + NADP+  (cytosol)
   Genes: G185E-5667

823. _RXN1G_294
   a cis,cis 13,25-3-hydroxy C44:2-[acyl-carrier-protein] ⇌ a trans-delta2-cis,cis-delta13,25-C44:3-[acp] + H2O  (cytosol)
   Genes: G185E-4778 or G185E-4777

824. _RXN1G_337
   a trans-delta2-cis,cis-delta13,25-C44:3-[acp] + NADH + H+ ⇌ a cis,cis-delta13,25-C44:2-[acp] + NAD+  (cytosol)
   Genes: G185E-5668

825. _RXN1G_481
   a cis,cis-delta15,27-3-oxo-C46:2-[acp] + NADPH + H+ ⇌ a cis,cis-delta15,27-3-hydroxyC46:2-[acp] + NADP+  (cytosol)
   Genes: G185E-5667

826. _RXN1G_554
   a cis,cis-delta15,27-3-hydroxyC46:2-[acp] ⇌ a trans-delta2-cis,cis-delta15,27-C46:3-[acp] + H2O  (cytosol)
   Genes: G185E-4779 or G185E-4778

827. _RXN1G_607
   a trans-delta2-cis,cis-delta15,27-C46:3-[acp] + NADH + H+ ⇌ a cis,cis-delta15,27-C46:2-[acp] + NAD+  (cytosol)
   Genes: G185E-5668

828. _RXN1G_717
   a cis,cis-delta17,29-3-oxo-C48:2-[acp] + NADPH + H+ ⇌ a cis,cis-delta 17,29-3-hydroxy C48:2-[acyl-carrier-protein] + NADP+  (cytosol)
   Genes: G185E-5667

829. _RXN1G_760
   a cis,cis-delta 17,29-3-hydroxy C48:2-[acyl-carrier-protein] ⇌ a trans-delta2-cis,cis-delta17,29-C48:3-[acp] + H2O  (cytosol)
   Genes: G185E-4779 or G185E-4778

830. _RXN1G_820
   a trans-delta2-cis,cis-delta17,29-C48:3-[acp] + NADH + H+ ⇌ a cis,cis-delta17,29-C48:2-[acp] + NAD+  (cytosol)
   Genes: G185E-5668

831. _RXN1G_951
   a cis,cis-delta19,31-3-oxo-C50:2-[acp] + NADPH + H+ ⇌ a cis,cis-delta19,31-3-hydroxyC50:2-[acp] + NADP+  (cytosol)
   Genes: G185E-5667

832. _RXN1G_1004
   a cis,cis-delta19,31-3-hydroxyC50:2-[acp] ⇌ a trans-delta2-cis,cis-delta19,31-C50:3-[acp] + H2O  (cytosol)
   Genes: G185E-4779 or G185E-4778

833. _RXN1G_1057
   a trans-delta2-cis,cis-delta19,31-C50:3-[acp] + NADH + H+ ⇌ a cis,cis-delta19,31-C50:2-[acp] + NAD+  (cytosol)
   Genes: G185E-5668

834. _RXN1G_182
   a cis,cis-delta5,23-3-oxo-C42:2-[acp] + NADPH + H+ ⇌ a cis,cis-delta5,23-3-hydroxyC42:2-[acp] + NADP+  (cytosol)
   Genes: G185E-5667

835. _RXN1G_214
   a cis,cis-delta5,23-3-hydroxyC42:2-[acp] ⇌ a trans-delta2-cis,cis-delta5,23-C42:3-[acp] + H2O  (cytosol)
   Genes: G185E-4778 or G185E-4777

836. _RXN1G_248
   a trans-delta2-cis,cis-delta5,23-C42:3-[acp] + NADH + H+ ⇌ a cis,cis-delta5,23-C42:2-[acp] + NAD+  (cytosol)
   Genes: G185E-5668

837. _RXN1G_384
   a cis,cis-delta7,25-3-oxo-C44:2-[acp] + NADPH + H+ ⇌ a cis,cis-delta7,25-3-hydroxyC44:2-[acp] + NADP+  (cytosol)
   Genes: G185E-5667

838. _RXN1G_425
   a cis,cis-delta7,25-3-hydroxyC44:2-[acp] ⇌ a trans-delta2-cis,cis-delta7,25-C44:3-[acp] + H2O  (cytosol)
   Genes: G185E-4778 or G185E-4777

839. _RXN1G_468
   a trans-delta2-cis,cis-delta7,25-C44:3-[acp] + NADH + H+ ⇌ a cis,cis-delta7,25-C44:2-[acp] + NAD+  (cytosol)
   Genes: G185E-5668

840. _RXN1G_613
   a cis,cis-delta9,27-3-oxo-C46:2-[acp] + NADPH + H+ ⇌ a cis,cis-delta9,27-3-hydroxyC46:2-[acp] + NADP+  (cytosol)
   Genes: G185E-5667

841. _RXN1G_645
   a cis,cis-delta9,27-3-hydroxyC46:2-[acp] ⇌ a trans-delta2-cis,cis-delta9,27-C46:3-[acp] + H2O  (cytosol)
   Genes: G185E-4779 or G185E-4778

842. _RXN1G_686
   a trans-delta2-cis,cis-delta9,27-C46:3-[acp] + NADH + H+ ⇌ a cis,cis-delta9,27-C46:2-[acp] + NAD+  (cytosol)
   Genes: G185E-5668

843. _RXN1G_853
   a cis,cis-delta11,29-3-oxo-C48:2-[acp] + NADPH + H+ ⇌ a cis,cis-delta 11,29-3-hydroxy C48:2-[acyl-carrier-protein] + NADP+  (cytosol)
   Genes: G185E-5667

844. _RXN1G_884
   a cis,cis-delta 11,29-3-hydroxy C48:2-[acyl-carrier-protein] ⇌ a trans-delta2-cis,cis-delta11,29-C48:3-[acp] + H2O  (cytosol)
   Genes: G185E-4779 or G185E-4778

845. _RXN1G_915
   a trans-delta2-cis,cis-delta11,29-C48:3-[acp] + NADH + H+ ⇌ a cis,cis-delta11,29-C48:2-[acp] + NAD+  (cytosol)
   Genes: G185E-5668

846. _RXN1G_1050
   a cis,cis-delta13,31-3-oxo-C50:2-[acp] + NADPH + H+ ⇌ a cis,cis-delta 13,31-3-hydroxy C50:2-[acyl-carrier-protein] + NADP+  (cytosol)
   Genes: G185E-5667

847. _RXN1G_1081
   a cis,cis-delta 13,31-3-hydroxy C50:2-[acyl-carrier-protein] ⇌ a trans-delta2-cis,cis-delta13,31-C50:3-[acp] + H2O  (cytosol)
   Genes: G185E-4779 or G185E-4778

848. _RXN1G_1117
   a trans-delta2-cis,cis-delta13,31-C50:3-[acp] + NADH + H+ ⇌ a cis,cis-delta13,31-C50:2-[acp] + NAD+  (cytosol)
   Genes: G185E-5668

849. _RXN1G_1247
   a cis,cis-delta15,33-3-oxo-C52:2-[acp] + NADPH + H+ ⇌ a cis,cis-delta 15,33-3-hydroxy-C52:2-[acyl-carrier-protein] + NADP+  (cytosol)
   Genes: G185E-5667

850. _RXN1G_1278
   a cis,cis-delta 15,33-3-hydroxy-C52:2-[acyl-carrier-protein] ⇌ a trans-delta2-cis,cis-delta15,33-C52:3-[acp] + H2O  (cytosol)
   Genes: G185E-4779 or G185E-4778

851. _RXN1G_1325
   a trans-delta2-cis,cis-delta15,33-C52:3-[acp] + NADH + H+ ⇌ a cis,cis-delta15,33-C52:2-[acp] + NAD+  (cytosol)
   Genes: G185E-5668

852. _RXN1G_409
   a cis,cis-delta19,37-3-oxo-C56:2-[acp] + NADPH + H+ ⇌ a cis,cis-delta 19,37-3-hydroxy-C56:2-[acyl-carrier-protein] + NADP+  (cytosol)
   Genes: G185E-5667

853. _RXN1G_440
   a cis,cis-delta 19,37-3-hydroxy-C56:2-[acyl-carrier-protein] ⇌ a trans-delta2-cis,cis-delta19,37-C56:3-[acp] + H2O  (cytosol)
   Genes: G185E-4779 or G185E-4778

854. _RXN1G_471
   a trans-delta2-cis,cis-delta19,37-C56:3-[acp] + NADH + H+ ⇌ a cis,cis-delta19-37-C56:2-[acp] + NAD+  (cytosol)
   Genes: G185E-5668

855. _RXN1G_617
   a cis,cis-delta21,39-3-oxo-C58:2-[acp] + NADPH + H+ ⇌ a cis,cis-delta-21,39-3-hydroxy-C58:2-[acyl-carrier-protein] + NADP+  (cytosol)
   Genes: G185E-5667

856. _RXN1G_648
   a cis,cis-delta-21,39-3-hydroxy-C58:2-[acyl-carrier-protein] ⇌ a trans-delta2-cis,cis-delta21,39-C58:3-[acp] + H2O  (cytosol)
   Genes: G185E-4779 or G185E-4778

857. _RXN1G_679
   a trans-delta2-cis,cis-delta21,39-C58:3-[acp] + NADH + H+ ⇌ a cis,cis-delta21,39-C58:2-[acp] + NAD+  (cytosol)
   Genes: G185E-5668

858. _RXN1G_181
   CPD1G-124 + 2-carboxyhexacosanoyl-CoA + PKS13 ⇌ 3-oxo-C78-alpha-mycolate-pks13 + AMP + CoA + CO2  (cytosol)

859. _RXN1G_98
   CPD1G-204 + 2-carboxyhexacosanoyl-CoA + PKS13 ⇌ 3-oxo-C85-cis-methoxy-mycolate-pks13 + CoA + AMP + CO2  (cytosol)

860. _RXN1G_295
   CPD1G-252 + 2-carboxyhexacosanoyl-CoA + PKS13 ⇌ 3-oxo-C86-trans-methoxy-mycolate-pks13 + CO2 + CoA + AMP  (cytosol)

861. _RXN1G_296
   CPD1G-360 + 2-carboxyhexacosanoyl-CoA + PKS13 ⇌ 3-oxo-C86-cis-keto-mycolate-pks13 + CO2 + CoA + AMP  (cytosol)

862. _RXN1G_297
   CPD1G-408 + 2-carboxyhexacosanoyl-CoA + PKS13 ⇌ 3-oxo-C87-trans-keto-mycolate-pks13 + CO2 + CoA + AMP  (cytosol)

863. _RXN0_2142
   a (5Z)-3-oxo-dodec-5-enoyl-[acp] + NADPH + H+ ⇌ a (3R)-hydroxy cis delta5-dodecenoyl-[acp] + NADP+  (cytosol)
   Genes: EG11318

864. _RXN0_2144
   a (3R)-hydroxy cis delta5-dodecenoyl-[acp] ⇌ H2O + Trans-D3-cis-D5-dodecenoyl-ACPs  (cytosol)
   Genes: EG11284

865. _RXN0_2145
   Trans-D3-cis-D5-dodecenoyl-ACPs + NADH + H+ ⇌ NAD+ + Cis-dodec-5-enoyl-[acyl-carrier protein] (n-C12:1)  (cytosol)
   Genes: EG11528

866. _RXN_10462
   Acyl-[acyl-carrier protein] + Glycerol 3-phosphate → 1 Acyl sn glycerol 3 phosphate + Acyl carrier protein  (cytosol)
   Genes: AT1G32200 or HS04350 or EG10740

867. _CHORISMATEMUT_RXN
   Chorismate → Prephenate  (cytosol)
   Genes: G-279 or G-286 or AT3G29200 or AT5G10870 or AT1G69370 or G-12215 or EG11039 or EG10707

868. _PREPHENATEDEHYDRAT_RXN
   H+ + Prephenate → 2-oxo-3-phenylpropanoate + H2O + CO2  (cytosol)
   Genes: G-287 or G-14927 or EG10707

869. _PREPHENATEDEHYDROG_RXN
   Prephenate + NAD+ → 3-(4-Hydroxyphenyl)pyruvate + CO2 + NADH  (cytosol)
   Genes: G-16085 or EG11039

870. _ISOCHORSYN_RXN
   Chorismate ⇌ Isochorismate  (cytosol)
   Genes: AT1G74710 or G-1662 or G-10531 or G-10532 or VC0773 or G-11711 or G-11718 or EG12362 or EG10261

871. _ISOCHORMAT_RXN
   H2O + Isochorismate → Pyruvate + 2,3-Dihydro-2,3-dihydroxybenzoate  (cytosol)
   Genes: G-10614 or VC0771 or EG10260

872. _DHBDEHYD_RXN
   2,3-Dihydro-2,3-dihydroxybenzoate + NAD+ → 2,3-Dihydroxybenzoate + NADH + H+  (cytosol)
   Genes: G-10616 or VC0774 or EG10259

873. _CHORPYRLY_RXN
   Chorismate → 4-Hydroxybenzoate + Pyruvate  (cytosol)
   Genes: G-17958 or G-34507 or G-44338 or G185E-7203 or G-55295 or G-58116 or G-58118 or EG11369

874. _RXN_9222
   All-trans-Heptaprenyl diphosphate + 4-Hydroxybenzoate → 3-[(2E,6E,10E,14E,18E,22E)-3,7,11,15,19,23,27-heptamethyloctacosa-2,6,10,14,18,22,26-heptaen-1-yl]-4-hydroxybenzoic acid + Diphosphate  (cytosol)

875. _RXN_9223
   H+ + 3-[(2E,6E,10E,14E,18E,22E)-3,7,11,15,19,23,27-heptamethyloctacosa-2,6,10,14,18,22,26-heptaen-1-yl]-4-hydroxybenzoic acid → 2-[(2E,6E,10E,14E,18E,22E)-3,7,11,15,19,23,27-heptamethyloctacosa-2,6,10,14,18,22,26-heptaen-1-yl]phenol + CO2  (cytosol)

876. _RXN_9224
   2-[(2E,6E,10E,14E,18E,22E)-3,7,11,15,19,23,27-heptamethyloctacosa-2,6,10,14,18,22,26-heptaen-1-yl]phenol + O2 + NADPH + H+ → 2-heptaprenyl-6-hydroxyphenol + H2O + NADP+  (cytosol)

877. _25139_RXN
   (2E,6E,10E,14E,18E,22E,26E,30E)-3,7,11,15,19,23,27,31,35-nonamethylhexatriaconta-2,6,10,14,18,22,26,30,34-nonaen-1-yl trihydrogen diphosphate + 4-Hydroxybenzoate → 3-nonaprenyl-4-hydroxybenzoic acid + Diphosphate  (cytosol)
   Genes: G-10583 or AT4G23660 or G-14898

878. _RXN_9238
   3-nonaprenyl-4-hydroxybenzoic acid + H+ → 2-[(2E,6E,10E,14E,18E,22E,26E,30E)-3,7,11,15,19,23,27,31,35-nonamethylhexatriaconta-2,6,10,14,18,22,26,30,34-nonaen-1-yl]phenol + CO2  (cytosol)

879. _RXN_9239
   2-[(2E,6E,10E,14E,18E,22E,26E,30E)-3,7,11,15,19,23,27,31,35-nonamethylhexatriaconta-2,6,10,14,18,22,26,30,34-nonaen-1-yl]phenol + O2 + NADPH + H+ → 2-nonaprenyl-6-hydroxyphenol + H2O + NADP+  (cytosol)
   Genes: G-55023

880. _RXN_9230
   All trans Decaprenyl diphosphate + 4-Hydroxybenzoate → 3-Decaprenyl-4-hydroxybenzoate + Diphosphate  (cytosol)
   Genes: HS10617 or G-55025 or HS04454

881. _RXN_9231
   H+ + 3-Decaprenyl-4-hydroxybenzoate → 2-[(2E,6E,10E,14E,18E,22E,26E,30E,34E)-3,7,11,15,19,23,27,31,35,39-decamethyltetraconta-2,6,10,14,18,22,26,30,34,38-decaen-1-yl]phenol + CO2  (cytosol)
   Genes: G-55026

882. _RXN_9232
   2-[(2E,6E,10E,14E,18E,22E,26E,30E,34E)-3,7,11,15,19,23,27,31,35,39-decamethyltetraconta-2,6,10,14,18,22,26,30,34,38-decaen-1-yl]phenol + O2 + NADPH + H+ → 2-decaprenyl-6-hydroxyphenol + H2O + NADP+  (cytosol)
   Genes: G-55029